One subsystem of SRR9221901.asm1 (Gibbons-Lab/2021_microbiome_course_data), a genome-scale metabolic model of an organism or community that the file does not name: 73 reactions and 3 genes.
The model file names no subsystems; reactions are grouped by the subsystem or pathway that their identifiers have in BiGG, VMH, KEGG or MetaCyc, so a group may be only a fragment of its pathway.

reaction | equation | compartment | EC | gene rule | PMID
3 Hydroxyacyl ACPCoA Transacylase | (R)-3-Hydroxyoctanoyl-[acyl-carrier protein] + Coenzyme A <=> Acyl carrier protein + (R)-Hydroxyoctanoyl-CoA | cytosol | - | - | -
3 hydroxyacyl Coa dehydratase   3R  3 hydroxyoctanoyl CoA | (R)-Hydroxyoctanoyl-CoA <=> H2O + Trans-Oct-2-enoyl-CoA | cytosol | - | - | -
R hydroxy acyl CoA thioesterase  C80 | (R)-Hydroxyoctanoyl-CoA + H2O => 3 hydroxyoctanoic acid + Coenzyme A + H+ | cytosol | - | - | -
R 3 Hydroxyacid Acyl CoA Synthetase  C80 | 3 hydroxyoctanoic acid + ATP + Coenzyme A => (R)-Hydroxyoctanoyl-CoA + AMP + Diphosphate | cytosol | - | k141_132_61 or k141_153_52 | -
3R  3 Hydroxyacyl CoANADP oxidoreductase | 3-Oxooctanoyl-CoA + H+ + Nicotinamide adenine dinucleotide phosphate - reduced <=> (R)-Hydroxyoctanoyl-CoA + Nicotinamide adenine dinucleotide phosphate | cytosol | 1.1.1.36 | k141_109_13 | -
R 3 Hydroxyacid Acyl CoA Synthetase  C40 | ATP + (R)-3-Hydroxybutanoate + Coenzyme A => (R)-3-Hydroxybutyryl-CoA + AMP + Diphosphate | cytosol | - | k141_132_61 or k141_153_52 | -
R 3 Hydroxyacid Acyl CoA Synthetase  C90 | 3 hydroxynonanoic acid + ATP + Coenzyme A => 3 Hydroxynonanoyl CoA + AMP + Diphosphate | cytosol | - | k141_132_61 or k141_153_52 | -
3R  3 Hydroxyacyl CoANADP oxidoreductase | 3 Oxononanoyl CoA + H+ + Nicotinamide adenine dinucleotide phosphate - reduced <=> 3 Hydroxynonanoyl CoA + Nicotinamide adenine dinucleotide phosphate | cytosol | - | k141_109_13 | -
R 3 Hydroxyacid Acyl CoA Synthetase  Acetylthio C60 | 3 Hydroxy 6acetylthiohexanoic acid + ATP + Coenzyme A => 3 Hydroxy 6 acetylthiohexanoyl CoA + AMP + Diphosphate | cytosol | - | k141_132_61 or k141_153_52 | -
R  Hydroxyacyl CoANADP oxidoreductase | 3 Oxo 6 acetylthiohexanoyl CoA + H+ + Nicotinamide adenine dinucleotide phosphate - reduced <=> 3 Hydroxy 6 acetylthiohexanoyl CoA + Nicotinamide adenine dinucleotide phosphate | cytosol | - | k141_109_13 | -
3 Hydroxy 4 Acetylthiobutanoyl CoA Hydrolase | 3 Hydroxy 4 acetylthiobutanyl CoA + H2O => 3 Hydroxy 4 acetylthiobutanoic acid + Coenzyme A + H+ | cytosol | - | - | -
3R  3 Hydroxyacyl CoANADP oxidoreductase | 3-Oxodecanoyl-CoA + H+ + Nicotinamide adenine dinucleotide phosphate - reduced <=> (R)-Hydroxydecanoyl-CoA + Nicotinamide adenine dinucleotide phosphate | cytosol | 1.1.1.36 | k141_109_13 | -
R hydroxy acyl CoA thioesterase  C100 | (R)-Hydroxydecanoyl-CoA + H2O => 3 hydroxydecanoic acid + Coenzyme A + H+ | cytosol | - | - | -
R 3 Hydroxyacid Acyl CoA Synthetase  C100 | 3 hydroxydecanoic acid + ATP + Coenzyme A => (R)-Hydroxydecanoyl-CoA + AMP + Diphosphate | cytosol | - | k141_132_61 or k141_153_52 | -
3R  3 Hydroxyacyl CoANADP oxidoreductase | 3 oxo 4Z decenoyl CoA + H+ + Nicotinamide adenine dinucleotide phosphate - reduced <=> 3 Hydroxy 4Z decenoyl CoA + Nicotinamide adenine dinucleotide phosphate | cytosol | - | k141_109_13 | -
3 hydroxyacyl Coa dehydratase   R  3 hydroxy  4Z  decenyl CoA | 3 Hydroxy 4Z decenoyl CoA <=> 2 trans 4 cis decadienoyl CoA + H2O | cytosol | - | - | -
R hydroxy phenyl acyl CoA thioesterase  C101 | 3 Hydroxy 4Z decenoyl CoA + H2O => 3 Hydroxy 4Z decenic acid + Coenzyme A + H+ | cytosol | - | - | -
R 3 Hydroxyacid Acyl CoA Synthetase  C101 | 3 Hydroxy 4Z decenic acid + ATP + Coenzyme A => 3 Hydroxy 4Z decenoyl CoA + AMP + Diphosphate | cytosol | - | k141_132_61 or k141_153_52 | -
R  Hydroxyacyl CoANADP oxidoreductase | 3-Oxododecanoyl-CoA + H+ + Nicotinamide adenine dinucleotide phosphate - reduced <=> (R)-3-Hydroxydodecanoyl-CoA + Nicotinamide adenine dinucleotide phosphate | cytosol | - | k141_109_13 | -
R hydroxy acyl CoA thioesterase  C120 | (R)-3-Hydroxydodecanoyl-CoA + H2O => 3 Hydroxydodecanoic acid + Coenzyme A + H+ | cytosol | - | - | -
R 3 Hydroxyacid Acyl CoA Synthetase  C120 | 3 Hydroxydodecanoic acid + ATP + Coenzyme A => (R)-3-Hydroxydodecanoyl-CoA + AMP + Diphosphate | cytosol | - | k141_132_61 or k141_153_52 | -
R  Hydroxyacyl CoANADP oxidoreductase | 3 oxo 5Z dodedecenyl CoA + H+ + Nicotinamide adenine dinucleotide phosphate - reduced <=> (R)-Hydroxydodecanoyl-5-en-CoA + Nicotinamide adenine dinucleotide phosphate | cytosol | - | k141_109_13 | -
R hydroxy acyl CoA thioesterase  C121 | (R)-Hydroxydodecanoyl-5-en-CoA + H2O => 3 Hydroxydodecanoic 5 en acid + Coenzyme A + H+ | cytosol | - | - | -
R 3 Hydroxyacid Acyl CoA Synthetase  C121 | 3 Hydroxydodecanoic 5 en acid + ATP + Coenzyme A => (R)-Hydroxydodecanoyl-5-en-CoA + AMP + Diphosphate | cytosol | - | k141_132_61 or k141_153_52 | -
R  Hydroxyacyl CoANADP oxidoreductase | 3 oxo 6Z dodedecenyl CoA + H+ + Nicotinamide adenine dinucleotide phosphate - reduced <=> 3 hydroxy 6Z dodedecenyl CoA + Nicotinamide adenine dinucleotide phosphate | cytosol | - | k141_109_13 | -
R hydroxy acyl CoA thioesterase  C121d6 | 3 hydroxy 6Z dodedecenyl CoA + H2O => 3 Hydroxydodecanoic 6 en acid + Coenzyme A + H+ | cytosol | - | - | -
R 3 Hydroxyacid Acyl CoA Synthetase  C121d6 | 3 Hydroxydodecanoic 6 en acid + ATP + Coenzyme A => 3 hydroxy 6Z dodedecenyl CoA + AMP + Diphosphate | cytosol | - | k141_132_61 or k141_153_52 | -
3R  3 Hydroxyacyl CoANADP oxidoreductase | 3-Oxotetradecanoyl-CoA + H+ + Nicotinamide adenine dinucleotide phosphate - reduced <=> (R)-3-hydroxytetradecanoyl-coa + Nicotinamide adenine dinucleotide phosphate | cytosol | 1.1.1.36 | k141_109_13 | -
R hydroxy acyl CoA thioesterase  C140 | (R)-3-hydroxytetradecanoyl-coa + H2O => 3 Hydroxytetradecanoic acid + Coenzyme A + H+ | cytosol | - | - | -
R 3 Hydroxyacid Acyl CoA Synthetase  C140 | 3 Hydroxytetradecanoic acid + ATP + Coenzyme A => (R)-3-hydroxytetradecanoyl-coa + AMP + Diphosphate | cytosol | - | k141_132_61 or k141_153_52 | -
R  Hydroxyacyl CoANADP oxidoreductase | 3 oxo 5Z tetradecenyl CoA + H+ + Nicotinamide adenine dinucleotide phosphate - reduced <=> 3 hydroxy 5Z tetradecenyl CoA + Nicotinamide adenine dinucleotide phosphate | cytosol | - | k141_109_13 | -
R hydroxy acyl CoA thioesterase  C141 | 3 hydroxy 5Z tetradecenyl CoA + H2O => 3 hydroxy 5Z tetradecenic acid + Coenzyme A + H+ | cytosol | - | - | -
R 3 Hydroxyacid Acyl CoA Synthetase  C141 | 3 hydroxy 5Z tetradecenic acid + ATP + Coenzyme A => 3 hydroxy 5Z tetradecenyl CoA + AMP + Diphosphate | cytosol | - | k141_132_61 or k141_153_52 | -
R  Hydroxyacyl CoANADP oxidoreductase | 3 oxo 7Z tetradecenyl CoA + H+ + Nicotinamide adenine dinucleotide phosphate - reduced <=> (R)-3-hydroxy-cis-myristol-7-eoyl-CoA + Nicotinamide adenine dinucleotide phosphate | cytosol | - | k141_109_13 | -
R hydroxy acyl CoA thioesterase  C141 | (R)-3-hydroxy-cis-myristol-7-eoyl-CoA + H2O => 3 hydroxy cis myristol 7 en + Coenzyme A + H+ | cytosol | - | - | -
R 3 Hydroxyacid Acyl CoA Synthetase  C141 | 3 hydroxy cis myristol 7 en + ATP + Coenzyme A => (R)-3-hydroxy-cis-myristol-7-eoyl-CoA + AMP + Diphosphate | cytosol | - | k141_132_61 or k141_153_52 | -
R  Hydroxyacyl CoANADP oxidoreductase | 3 oxo 5Z 8Z tetradec dienyl CoA + H+ + Nicotinamide adenine dinucleotide phosphate - reduced <=> 3 hydroxy 5Z 8Z tetradecedienyl CoA + Nicotinamide adenine dinucleotide phosphate | cytosol | - | k141_109_13 | -
R hydroxy acyl CoA thioesterase  C142 | 3 hydroxy 5Z 8Z tetradecedienyl CoA + H2O => 3 hydroxy 5Z 8Z tetradecedienic acid + Coenzyme A + H+ | cytosol | - | - | -
R 3 Hydroxyacid Acyl CoA Synthetase  C142 | 3 hydroxy 5Z 8Z tetradecedienic acid + ATP + Coenzyme A => 3 hydroxy 5Z 8Z tetradecedienyl CoA + AMP + Diphosphate | cytosol | - | k141_132_61 or k141_153_52 | -
3R  3 Hydroxyacyl CoANADP oxidoreductase | 3-Oxohexanoyl-CoA + H+ + Nicotinamide adenine dinucleotide phosphate - reduced <=> (R)-Hydroxyhexanoyl-CoA + Nicotinamide adenine dinucleotide phosphate | cytosol | 1.1.1.36 | k141_109_13 | -
3 hydroxyacyl Coa dehydratase   3R  3 hydroxyhexanoyl CoA | (R)-Hydroxyhexanoyl-CoA <=> H2O + Trans-Hex-2-enoyl-CoA | cytosol | - | - | -
R hydroxy acyl CoA thioesterase  C60 | (R)-Hydroxyhexanoyl-CoA + H2O => 3 hydroxyhexanoic acid + Coenzyme A + H+ | cytosol | - | - | -
R 3 Hydroxyacid Acyl CoA Synthetase  C60 | 3 hydroxyhexanoic acid + ATP + Coenzyme A => (R)-Hydroxyhexanoyl-CoA + AMP + Diphosphate | cytosol | - | k141_132_61 or k141_153_52 | -
3R  3 Hydroxyacyl CoANADP oxidoreductase | 3 oxoheptanoyl CoA + H+ + Nicotinamide adenine dinucleotide phosphate - reduced <=> 3 Hydroxyheptanoyl CoA + Nicotinamide adenine dinucleotide phosphate | cytosol | - | k141_109_13 | -
R hydroxy acyl CoA thioesterase  C70 | 3 Hydroxyheptanoyl CoA + H2O => 3 hydroxyheptanoic acid + Coenzyme A + H+ | cytosol | - | - | -
R 3 Hydroxyacid Acyl CoA Synthetase  C70 | 3 hydroxyheptanoic acid + ATP + Coenzyme A => 3 Hydroxyheptanoyl CoA + AMP + Diphosphate | cytosol | - | k141_132_61 or k141_153_52 | -
R  Hydroxyacyl CoANADP oxidoreductase | 3 Oxophenyldecanoyl CoA + H+ + Nicotinamide adenine dinucleotide phosphate - reduced <=> 3 Hydroxyphenyldecanoyl CoA + Nicotinamide adenine dinucleotide phosphate | cytosol | - | k141_109_13 | -
R hydroxy phenyl acyl CoA thioesterase  Phenyl C100 | 3 Hydroxyphenyldecanoyl CoA + H2O => 3 Hydroxy 10 phenyldecanoic acid + Coenzyme A + H+ | cytosol | - | - | -
R 3 Hydroxyacid Acyl CoA Synthetase  Phenyl C100 | 3 Hydroxy 10 phenyldecanoic acid + ATP + Coenzyme A => 3 Hydroxyphenyldecanoyl CoA + AMP + Diphosphate | cytosol | - | k141_132_61 or k141_153_52 | -
R  Hydroxyacyl CoANADP oxidoreductase | 3 Oxophenylbutanoyl CoA + H+ + Nicotinamide adenine dinucleotide phosphate - reduced <=> 3 Hydroxyphenylbutanoyl CoA + Nicotinamide adenine dinucleotide phosphate | cytosol | - | k141_109_13 | -
R hydroxy phenyl acyl CoA thioesterase  Phenyl C40 | 3 Hydroxyphenylbutanoyl CoA + H2O => 3 Hydroxyphenylbutanoic acid + Coenzyme A + H+ | cytosol | - | - | -
R 3 Hydroxyacid Acyl CoA Synthetase  Phenyl C40 | 3 Hydroxyphenylbutanoic acid + ATP + Coenzyme A => 3 Hydroxyphenylbutanoyl CoA + AMP + Diphosphate | cytosol | - | k141_132_61 or k141_153_52 | -
R  Hydroxyacyl CoANADP oxidoreductase | 3 Oxophenylpentanoyl CoA + H+ + Nicotinamide adenine dinucleotide phosphate - reduced <=> 3 Hydroxyphenylpentanoyl CoA + Nicotinamide adenine dinucleotide phosphate | cytosol | - | k141_109_13 | -
R hydroxy phenyl acyl CoA thioesterase  Phenyl C50 | 3 Hydroxyphenylpentanoyl CoA + H2O => 3 Hydroxy 5 phenylpentanoic acic + Coenzyme A + H+ | cytosol | - | - | -
R 3 Hydroxyacid Acyl CoA Synthetase  Phenyl C50 | 3 Hydroxy 5 phenylpentanoic acic + ATP + Coenzyme A => 3 Hydroxyphenylpentanoyl CoA + AMP + Diphosphate | cytosol | - | k141_132_61 or k141_153_52 | -
R  Hydroxyacyl CoANADP oxidoreductase | 3 Oxophenylhexanoyl CoA + H+ + Nicotinamide adenine dinucleotide phosphate - reduced <=> 3 Hydroxyphenylhexanoyl CoA + Nicotinamide adenine dinucleotide phosphate | cytosol | - | k141_109_13 | -
R hydroxy phenyl acyl CoA thioesterase  Phenyl C60 | 3 Hydroxyphenylhexanoyl CoA + H2O => 3 Hydroxy 6 phenylhexanoic acid + Coenzyme A + H+ | cytosol | - | - | -
R 3 Hydroxyacid Acyl CoA Synthetase  Phenyl C60 | 3 Hydroxy 6 phenylhexanoic acid + ATP + Coenzyme A => 3 Hydroxyphenylhexanoyl CoA + AMP + Diphosphate | cytosol | - | k141_132_61 or k141_153_52 | -
R  Hydroxyacyl CoANADP oxidoreductase | 3 Oxophenylheptanoyl CoA + H+ + Nicotinamide adenine dinucleotide phosphate - reduced <=> 3 Hydroxyphenylheptanoyl CoA + Nicotinamide adenine dinucleotide phosphate | cytosol | - | k141_109_13 | -
R hydroxy phenyl acyl CoA thioesterase  Phenyl C70 | 3 Hydroxyphenylheptanoyl CoA + H2O => 3 Hydroxy 7 phenylheptanoic acid + Coenzyme A + H+ | cytosol | - | - | -
R 3 Hydroxyacid Acyl CoA Synthetase  Phenyl C70 | 3 Hydroxy 7 phenylheptanoic acid + ATP + Coenzyme A => 3 Hydroxyphenylheptanoyl CoA + AMP + Diphosphate | cytosol | - | k141_132_61 or k141_153_52 | -
R  Hydroxyacyl CoANADP oxidoreductase | 3 Oxophenyloctanoyl CoA + H+ + Nicotinamide adenine dinucleotide phosphate - reduced <=> 3 Hydroxyphenyloctanoyl CoA + Nicotinamide adenine dinucleotide phosphate | cytosol | - | k141_109_13 | -
R hydroxy phenyl acyl CoA thioesterase  Phenyl C80 | 3 Hydroxyphenyloctanoyl CoA + H2O => 3 Hydroxy 8 phenyloctanoic acid + Coenzyme A + H+ | cytosol | - | - | -
R 3 Hydroxyacid Acyl CoA Synthetase  Phenyl C80 | 3 Hydroxy 8 phenyloctanoic acid + ATP + Coenzyme A => 3 Hydroxyphenyloctanoyl CoA + AMP + Diphosphate | cytosol | - | k141_132_61 or k141_153_52 | -
R  Hydroxyacyl CoANADP oxidoreductase | 3 Oxophenylnonanoyl CoA + H+ + Nicotinamide adenine dinucleotide phosphate - reduced <=> 3 Hydroxyphenylnonanoyl CoA + Nicotinamide adenine dinucleotide phosphate | cytosol | - | k141_109_13 | -
R hydroxy phenyl acyl CoA thioesterase  Phenyl C90 | 3 Hydroxyphenylnonanoyl CoA + H2O => 3 Hydroxy 9 phenylnonanoic acid + Coenzyme A + H+ | cytosol | - | - | -
R 3 Hydroxyacid Acyl CoA Synthetase  Phenyl C90 | 3 Hydroxy 9 phenylnonanoic acid + ATP + Coenzyme A => 3 Hydroxyphenylnonanoyl CoA + AMP + Diphosphate | cytosol | - | k141_132_61 or k141_153_52 | -
R 3 Hydroxyacid Acyl CoA Synthetase  C160 | 3 Hydroxyhexadecanoic acid + ATP + Coenzyme A => 3 Hydroxyhexadecanoyl CoA + AMP + Diphosphate | cytosol | - | k141_132_61 or k141_153_52 | -
R hydroxy acyl CoA thioesterase  C160 | 3 Hydroxyhexadecanoyl CoA + H2O => 3 Hydroxyhexadecanoic acid + Coenzyme A + H+ | cytosol | - | - | -
R 3 Hydroxyacid Acyl CoA Synthetase  C50 | 3 Hydroxypentanoic acid + ATP + Coenzyme A => 3 Hydroxpypentoyl CoA + AMP + Diphosphate | cytosol | - | k141_132_61 or k141_153_52 | -
R hydroxy acyl CoA thioesterase  C50 | 3 Hydroxpypentoyl CoA + H2O => 3 Hydroxypentanoic acid + Coenzyme A + H+ | cytosol | - | - | -
R 3 Hydroxyacid Acyl CoA Synthetase  Acetylthio C40 | 3 Hydroxy 4 acetylthiobutanoic acid + ATP + Coenzyme A => 3 Hydroxy 4 acetylthiobutanyl CoA + AMP + Diphosphate | cytosol | - | k141_132_61 or k141_153_52 | -
R hydroxy acetylthio acyl CoA thioesterase  Acetylthio C40 | 3 Hydroxy 4 acetylthiobutanyl CoA + H2O => 3 Hydroxy 4 acetylthiobutanoic acid + Coenzyme A + H+ | cytosol | - | - | -

Subsystem: PHAs Metabolism